blankName (saracardoso/Metabolic_Models): Drug metabolism (part 2 of 4)
Organism: Homo sapiens
572 reactions and 55 genes.

- HCO3- [cytosol] + 3-alpha-iso-pravastatin [extracellular] → HCO3- [extracellular] + 3-alpha-iso-pravastatin [cytosol]. uptake of 3-alpha-iso-pravastatin by hepatocytes, encoded by SLCO1B1 or SLCO2B1. PMID 17177112. Closed in the default model.
- 3-alpha-iso-pravastatin [cytosol] → 3-alpha-iso-pravastatin [extracellular]. 3-alpha-iso-pravastatin exit into portal blood, no gene assigned. PMID 11192473. Closed in the default model.
- 3-hydroxy-acetaminophen [cytosol] → 3-hydroxy-acetaminophen [endoplasmic reticulum]. 3OHACMPitr, no gene assigned. Closed in the default model.
- 5-hydroxy-fluvastatin-glucuronide [cytosol] → 5-hydroxy-fluvastatin-glucuronide [endoplasmic reticulum]. 5OHFVSGLUitr, no gene assigned. Closed in the default model.
- 6'-beta-carboxy-simvastatin-lactone form [cytosol] → 6'-beta-carboxy-simvastatin-lactone form [endoplasmic reticulum]. 6CSMVitr, no gene assigned. Closed in the default model.
- 6'-beta-hydroxy-methyl-simvastatin-lactone form [cytosol] → 6'-beta-hydroxy-methyl-simvastatin-lactone form [endoplasmic reticulum]. 6HMSMVitr, no gene assigned. Closed in the default model.
- 6-hydroxy-fluvastatin [cytosol] → 6-hydroxy-fluvastatin [endoplasmic reticulum]. 6OHFVSitr, no gene assigned. Closed in the default model.
- 6-hydroxy-fluvastatin-glucuronide [cytosol] → 6-hydroxy-fluvastatin-glucuronide [endoplasmic reticulum]. 6OHFVSGLUitr, no gene assigned. Closed in the default model.
- AM1Ac (cyclosporine) [cytosol] → AM1Ac (cyclosporine) [endoplasmic reticulum]. AM1ACCSitr, no gene assigned. Closed in the default model.
- AM1c-glucuronide (cyclosporine) [cytosol] → AM1c-glucuronide (cyclosporine) [endoplasmic reticulum]. AM1CGLCitr, no gene assigned. Closed in the default model.
- S-carboxy ibuprofen glucuronide [cytosol] → S-carboxy ibuprofen glucuronide [endoplasmic reticulum]. CARIBUPGLU_Sitr, no gene assigned. Closed in the default model.
- cerivastatin-M31 [cytosol] → cerivastatin-M31 [endoplasmic reticulum]. CRVSM31itr, no gene assigned. Closed in the default model.
- deoxy-fluvastatin-dinor [cytosol] → deoxy-fluvastatin-dinor [peroxisome]. DEOXFVSitx, no gene assigned. Closed in the default model.
- N-desisopropyl-fluvastatin [cytosol] → N-desisopropyl-fluvastatin [endoplasmic reticulum]. DESFVSitr, no gene assigned. Closed in the default model.
- 31-O-Desmethyl,19-Hydroxy,37, 39-Epoxy-tacrolimus [cytosol] → 31-O-Desmethyl,19-Hydroxy,37, 39-Epoxy-tacrolimus [endoplasmic reticulum]. EPOXTACitr, no gene assigned. Closed in the default model.
- des-isopropyl-dihydro-fluvastatin-tetranor [cytosol] → des-isopropyl-dihydro-fluvastatin-tetranor [endoplasmic reticulum]. FVSTETitr, no gene assigned. Closed in the default model.
- UDP-glucuronate + des-isopropyl-dihydro-fluvastatin-tetranor → H+ + UDP + des-isopropyl-dihydro-fluvastatin-tetranor-glucuronide in the endoplasmic reticulum. glucuronidation of des-isopropyl-dihydro-fluvastatin-tetranor, no gene assigned. PMID 8104114. Closed in the default model.
- des-isopropyl-dihydro-fluvastatin-tetranor-glucuronide [cytosol] → des-isopropyl-dihydro-fluvastatin-tetranor-glucuronide [endoplasmic reticulum]. FVSTETGLUitr, no gene assigned. Closed in the default model.
- glucuronide-conjugate of 3-methoxy-acetaminophen [cytosol] → glucuronide-conjugate of 3-methoxy-acetaminophen [endoplasmic reticulum]. GLC3MEACPitr, no gene assigned. Closed in the default model.
- glucuronide-thiomethyl-acetaminophen conjugate [cytosol] → glucuronide-thiomethyl-acetaminophen conjugate [endoplasmic reticulum]. GTACMPitr, no gene assigned. Closed in the default model.
- Losartan-N1-glucuronide [cytosol] → Losartan-N1-glucuronide [endoplasmic reticulum]. LSTN1GLUCitr, no gene assigned. Closed in the default model.
- Losartan-M1 [cytosol] → Losartan-M1 [endoplasmic reticulum]. LSTNM1itr, no gene assigned. Closed in the default model.
- Losartan-M2 [cytosol] → Losartan-M2 [endoplasmic reticulum]. LSTNM2itr, no gene assigned. Closed in the default model.
- Losartan-M4 (glucuronide derivative) [cytosol] → Losartan-M4 (glucuronide derivative) [endoplasmic reticulum]. LSTNM4itr, no gene assigned. Closed in the default model.
- Losartan-M5 [cytosol] → Losartan-M5 [endoplasmic reticulum]. LSTNM5itr, no gene assigned. Closed in the default model.
- N-desmethyl-rosuvastatin [cytosol] → N-desmethyl-rosuvastatin [endoplasmic reticulum]. NDERSVitr, no gene assigned. Closed in the default model.
- pitavastatin-M3 [cytosol] → pitavastatin-M3 [endoplasmic reticulum]. PTVSTM3itr, no gene assigned. Closed in the default model.
- rosuvastatin-5S-lactone [cytosol] → rosuvastatin-5S-lactone [endoplasmic reticulum]. RSVLACitr, no gene assigned. Closed in the default model.
- Torasemide-M3 [cytosol] → Torasemide-M3 [endoplasmic reticulum]. TMDM3itr, no gene assigned. Closed in the default model.
- Torasemide-M5 [cytosol] → Torasemide-M5 [endoplasmic reticulum]. TMDM5itr, no gene assigned. Closed in the default model.
- thiomethyl-sulphoxide-acetaminophen-glucuronide [cytosol] → thiomethyl-sulphoxide-acetaminophen-glucuronide [endoplasmic reticulum]. TSACMGLUCitr, no gene assigned. Closed in the default model.
- H2O2 [endoplasmic reticulum] ⇌ H2O2 [cytosol]. H2O2itr, no gene assigned. MetaNetX MNXR98640.
- H2O + NAD+ + UDP-glucuronate → CO2 + NADH + udp-ribose in the cytosol. UDPRIBc, no gene assigned. Closed in the default model.
- PAPS [endoplasmic reticulum] → PAPS [cytosol]. PAPSitr, no gene assigned. Closed in the default model.
- PAPS + acetaminophen/paracetamol → H+ + PAP + sulphate-conjugate-acetaminophen in the cytosol. sulphation of acetaminophen in hepatocytes (EC 2.8.2.1), encoded by SULT1A1. PMID 2088871, 11535246, 9194521, 11215692. Closed in the default model.
- ATP [cytosol] + H2O [cytosol] + sulphate-conjugate-acetaminophen [cytosol] → ADP [cytosol] + H+ [cytosol] + Pi [cytosol] + sulphate-conjugate-acetaminophen [extracellular]. efflux of acetaminophen-sulphate into hepatic vein, encoded by ABCC3 or ABCC4. PMID 17640958. Closed in the default model.
- PAPS + cyclosporine → H+ + PAP + cyclosporine-sulphate in the cytosol. conjugation of cyclosporine with sulphate for excretion in hepatocytes, no gene assigned. PMID 8361996. Closed in the default model.
- ATP [cytosol] + H2O [cytosol] + cyclosporine-sulphate [cytosol] → ADP [cytosol] + H+ [cytosol] + Pi [cytosol] + cyclosporine-sulphate [extracellular]. efflux of cyclosporine-sulphate into bile, no gene assigned. PMID 8361996, 8595701, 3276417, 1788988. Closed in the default model.
- cyclosporine-sulphate [cytosol] → cyclosporine-sulphate [extracellular]. efflux of cyclosporine-sulphate into hepatic vein, no gene assigned. PMID 8361996, 8595701, 3276417, 1788988. Closed in the default model.
- PAPS + thiomethyl-conjugate-acetaminophen → H+ + PAP + sulphate-conjugate of thiomethyl-acetaminophen in the cytosol. sulphation of thiomethyl-acetaminophen conjugate in hepatocytes, no gene assigned. PMID 1026559. Closed in the default model.
- ATP [cytosol] + H2O [cytosol] + sulphate-conjugate of thiomethyl-acetaminophen [cytosol] → ADP [cytosol] + H+ [cytosol] + Pi [cytosol] + sulphate-conjugate of thiomethyl-acetaminophen [extracellular]. efflux of sulphate-thiomethyl-acetaminophen conjugate into hepatic vein, no gene assigned. PMID 1026559, 11215692. Closed in the default model.
- PAPS + thiomethyl-sulphoxide-conjugate-acetaminophen → H+ + PAP + thiomethyl-sulphoxide-acetaminophen-sulphate in the cytosol. sulphation of thiomethyl-sulphoxide-conjugate of acetaminophen in hepatocytes, no gene assigned. PMID 1026559. Closed in the default model.
- ATP [cytosol] + H2O [cytosol] + thiomethyl-sulphoxide-acetaminophen-sulphate [cytosol] → ADP [cytosol] + H+ [cytosol] + Pi [cytosol] + thiomethyl-sulphoxide-acetaminophen-sulphate [extracellular]. efflux of thiomethyl-sulphoxide-acetaminophen-sulphate into hepatic vein, no gene assigned. PMID 1026559, 11215692. Closed in the default model.
- H+ + NADPH + O2 + Tacrolimus → H2O + NADP+ + 12-HT or M-VI, 12-hydroxy tacrolimus in the endoplasmic reticulum. oxidation of tacrolimus in hepatocytes (EC 1.14.13.-, 1.14.14.1), encoded by CYP3A5 or CYP3A4. PMID 16501005, 12190331, 7536652, 1382896, 17965516. Closed in the default model.
- 12-HT or M-VI, 12-hydroxy tacrolimus [endoplasmic reticulum] → 12-HT or M-VI, 12-hydroxy tacrolimus [cytosol]. 12HTACRitr, no gene assigned. Closed in the default model.
- ATP [cytosol] + H2O [cytosol] + 12-HT or M-VI, 12-hydroxy tacrolimus [cytosol] → ADP [cytosol] + H+ [cytosol] + Pi [cytosol] + 12-HT or M-VI, 12-hydroxy tacrolimus [extracellular]. efflux of 12-hydroxy tacrolimus into intestinal lumen by ABC transporter, no gene assigned. PMID 12190331. Closed in the default model.
- 12-HT or M-VI, 12-hydroxy tacrolimus [cytosol] → 12-HT or M-VI, 12-hydroxy tacrolimus [extracellular]. exit of 12-hydroxy tacrolimus into portal blood, no gene assigned. PMID 12676880, 8732283, 12676880. Closed in the default model.
- H+ + SAH + 13-O-desmethyl tacrolimus, 13-DMT or M-I → SAM + 13,31-O-Didesmethyl-tacrolimus in the endoplasmic reticulum. demethylation of 13-O-desmethyl-tacrolimus to 13,31-O-Didesmethyl-tacrolimus in hepatocytes, no gene assigned. PMID 12190331, 7536652, 17965516. Closed in the default model.
- 13,31-O-Didesmethyl-tacrolimus [endoplasmic reticulum] → 13,31-O-Didesmethyl-tacrolimus [cytosol]. 13HTACRitr, no gene assigned. Closed in the default model.
- ATP [cytosol] + H2O [cytosol] + 13,31-O-Didesmethyl-tacrolimus [cytosol] → ADP [cytosol] + H+ [cytosol] + Pi [cytosol] + 13,31-O-Didesmethyl-tacrolimus [extracellular]. efflux of 13,31-O-Didesmethyl-tacrolimus into bile, no gene assigned. PMID 10348790, 17965516, 12190331, 7534100. Closed in the default model.
- 13,31-O-Didesmethyl-tacrolimus [cytosol] → 13,31-O-Didesmethyl-tacrolimus [extracellular]. exit of 13,31-O-Didesmethyl-tacrolimus into hepatic vein, no gene assigned. PMID 10348790, 17965516, 12190331, 7534100. Closed in the default model.
- H+ + SAH + 31-DMT or M-II, 31-O-desmethyl tacrolimus → SAM + 13,31-O-Didesmethyl-tacrolimus in the endoplasmic reticulum. demethylation of 31-O-desmethyl-tacrolimus to 13,31-O-Didesmethyl-tacrolimus in hepatocytes, no gene assigned. PMID 12190331, 7536652, 17965516. Closed in the default model.
- H+ + SAH + Tacrolimus → SAM + 13-O-desmethyl tacrolimus, 13-DMT or M-I in the endoplasmic reticulum. demthylation of tacrolimus to 13-O-desmethyl tacrolimus in hepatocytes, no gene assigned. PMID 16501005, 12190331, 7536652, 1382896. Closed in the default model.
- H+ + SAH + 13-O-desmethyl tacrolimus, 13-DMT or M-I → SAM + 13,15-O-didesmethyl tacrolimus in the endoplasmic reticulum. demthylation of 13-O-desmethyl tacrolimus to 13,15-O-didesmethyl tacrolimus in hepatocytes, no gene assigned. PMID 16501005, 12190331, 7536652, 1382896. Closed in the default model.
- 13,15-O-didesmethyl tacrolimus [endoplasmic reticulum] → 13,15-O-didesmethyl tacrolimus [cytosol]. 1513TACRitr, no gene assigned. Closed in the default model.
- ATP [cytosol] + H2O [cytosol] + 13,15-O-didesmethyl tacrolimus [cytosol] → ADP [cytosol] + H+ [cytosol] + Pi [cytosol] + 13,15-O-didesmethyl tacrolimus [extracellular]. efflux of 13,15-O-didesmethyl tacrolimus into intestinal lumen by ABC transporter, no gene assigned. PMID 12190331. Closed in the default model.
- 13,15-O-didesmethyl tacrolimus [cytosol] → 13,15-O-didesmethyl tacrolimus [extracellular]. exit of 13,15-O-didesmethyl tacrolimus into portal blood, no gene assigned. PMID 12676880, 8732283, 12676880. Closed in the default model.
- 13-O-desmethyl tacrolimus, 13-DMT or M-I [endoplasmic reticulum] → 13-O-desmethyl tacrolimus, 13-DMT or M-I [cytosol]. 13DMTitr, no gene assigned. Closed in the default model.
- ATP [cytosol] + H2O [cytosol] + 13-O-desmethyl tacrolimus, 13-DMT or M-I [cytosol] → ADP [cytosol] + H+ [cytosol] + Pi [cytosol] + 13-O-desmethyl tacrolimus, 13-DMT or M-I [extracellular]. efflux of 13-O-desmethyl tacrolimus into intestinal lumen by ABC transporter, no gene assigned. PMID 12190331. Closed in the default model.
- 13-O-desmethyl tacrolimus, 13-DMT or M-I [cytosol] → 13-O-desmethyl tacrolimus, 13-DMT or M-I [extracellular]. exit of 13-O-desmethyl tacrolimus into portal blood, no gene assigned. PMID 12676880, 8732283, 12676880. Closed in the default model.
- H+ + NADPH + O2 + 4-OH-midazolam → H2O + NADP+ + 1,4-Dihydroxy-midazolam in the endoplasmic reticulum. oxidation of 4-OH-midazolam to 1,4-Dihydroxy-midazolam in hepatocytes (EC 1.14.13.-, 1.14.14.1), encoded by CYP3A5 or CYP3A4. PMID 8689807, 3196361, 8185679, 18256203, 17635335. Closed in the default model.
- 1,4-Dihydroxy-midazolam [endoplasmic reticulum] → 1,4-Dihydroxy-midazolam [cytosol]. 14HMDZitr, no gene assigned. Closed in the default model.
- 1,4-Dihydroxy-midazolam [cytosol] → 1,4-Dihydroxy-midazolam [extracellular]. efflux of 1,4-Dihydroxy-midazolam into hepatic vein, no gene assigned. PMID 18256203, 7199324. Closed in the default model.
- H+ + NADPH + O2 + 1'-OH-midazolam → H2O + NADP+ + 1,4-Dihydroxy-midazolam in the endoplasmic reticulum. oxidation of 1-OH-midazolam to 1,4-Dihydroxy-midazolam in hepatocytes (EC 1.14.13.-, 1.14.14.1), encoded by CYP3A5 or CYP3A4. PMID 8689807, 3196361, 8185679, 18256203, 17635335. Closed in the default model.
- H+ + SAH + 15-DMT or M-III, 15-O-desmethyl tacrolimus → SAM + 13,15-O-didesmethyl tacrolimus in the endoplasmic reticulum. demthylation of 15-O-desmethyl tacrolimus to 13,15-O-didesmethyl tacrolimus in hepatocytes, no gene assigned. PMID 12190331, 7536652, 17965516. Closed in the default model.
- H+ + SAH + 15-DMT or M-III, 15-O-desmethyl tacrolimus → SAM + 15,31-O-Didesmethyl-tacrolimus in the endoplasmic reticulum. demethylation of 15-O-desmethyl tacrolimus to 15, 31-O-Didesmethyl-tacrolimus in hepatocytes, no gene assigned. PMID 12190331, 7536652, 17965516. Closed in the default model.
- 15,31-O-Didesmethyl-tacrolimus [endoplasmic reticulum] → 15,31-O-Didesmethyl-tacrolimus [cytosol]. 1531TACRitr, no gene assigned. Closed in the default model.
- ATP [cytosol] + H2O [cytosol] + 15,31-O-Didesmethyl-tacrolimus [cytosol] → ADP [cytosol] + H+ [cytosol] + Pi [cytosol] + 15,31-O-Didesmethyl-tacrolimus [extracellular]. efflux of 15, 31-O-Didesmethyl-tacrolimus into bile, no gene assigned. PMID 10348790, 17965516, 12190331, 7534100. Closed in the default model.
- 15,31-O-Didesmethyl-tacrolimus [cytosol] → 15,31-O-Didesmethyl-tacrolimus [extracellular]. exit of 15, 31-O-Didesmethyl-tacrolimus into hepatic vein, no gene assigned. PMID 10348790, 17965516, 12190331, 7534100. Closed in the default model.
- H+ + SAH + 31-DMT or M-II, 31-O-desmethyl tacrolimus → SAM + 15,31-O-Didesmethyl-tacrolimus in the endoplasmic reticulum. demethylation of 31-O-desmethyl tacrolimus to 15, 31-O-Didesmethyl-tacrolimus in hepatocytes, no gene assigned. PMID 12190331, 7536652, 17965516. Closed in the default model.
- H+ + SAH + Tacrolimus → SAM + 15-DMT or M-III, 15-O-desmethyl tacrolimus in the endoplasmic reticulum. demethylation of tacrolimus to 15-O-desmethyl tacrolimus in hepatocytes, no gene assigned. PMID 16501005, 12190331, 7536652, 1382896. Closed in the default model.
- 15-DMT or M-III, 15-O-desmethyl tacrolimus [endoplasmic reticulum] → 15-DMT or M-III, 15-O-desmethyl tacrolimus [cytosol]. 15DMTitr, no gene assigned. Closed in the default model.
- ATP [cytosol] + H2O [cytosol] + 15-DMT or M-III, 15-O-desmethyl tacrolimus [cytosol] → ADP [cytosol] + H+ [cytosol] + Pi [cytosol] + 15-DMT or M-III, 15-O-desmethyl tacrolimus [extracellular]. efflux of 15-O-desmethyl tacrolimus into intestinal lumen by ABC transporter, no gene assigned. PMID 12190331. Closed in the default model.
- 15-DMT or M-III, 15-O-desmethyl tacrolimus [cytosol] → 15-DMT or M-III, 15-O-desmethyl tacrolimus [extracellular]. exit of 15-O-desmethyl tacrolimus into portal blood, no gene assigned. PMID 12676880, 8732283, 12676880. Closed in the default model.
- UDP-glucuronate + 1'-OH-midazolam → H+ + UDP + 1'-OH-midazolam-glucuronide in the endoplasmic reticulum. glucuronidation of 1-OH-midazolam in enterocytes, encoded by UGT2B4 or UGT2B7 or UGT1A4. PMID 17998299. Closed in the default model.
- 1'-OH-midazolam-glucuronide [endoplasmic reticulum] → 1'-OH-midazolam-glucuronide [cytosol]. 1HMDGLUCitr, no gene assigned. Closed in the default model.
- H+ + NADPH + O2 + Midazolam → H2O + NADP+ + 1'-OH-midazolam in the endoplasmic reticulum. oxidation of midazolam to 1-OH-midazolam in hepatocytes (EC 1.14.13.-, 1.14.14.1), encoded by CYP3A5 or CYP3A4. PMID 8689807, 3196361, 8185679, 18256203, 17635335. Closed in the default model.
- 1'-OH-midazolam [endoplasmic reticulum] → 1'-OH-midazolam [cytosol]. 1OHMDZitr, no gene assigned. Closed in the default model.
- 1'-OH-midazolam [cytosol] → 1'-OH-midazolam [extracellular]. efflux of 1-OH-midazolam into portal blood, no gene assigned. PMID 17498391. Closed in the default model.
- ATP + 2-hydroxy-atorvastatin-acid / ortho-hydroxy-atorvastatin acid → AMP + PPi + 2-hydroxy-atorvastatin-lactone / ortho-hydroxy-atorvastatin lactone in the cytosol. conversion of 2-hydroxy-atorvastatin-acid to its lactone form in hepatocytes, no gene assigned. PMID 11038166, 14531725, 11950779. Closed in the default model.
- H2O + 2-hydroxy-atorvastatin-lactone / ortho-hydroxy-atorvastatin lactone → H+ + 2-hydroxy-atorvastatin-acid / ortho-hydroxy-atorvastatin acid in the cytosol. conversion of 2-hydroxy-atorvastatin-lactone to its acid form in hepatocytes (EC 3.1.1.2), encoded by PON3. PMID 11038166, 14531725, 11950779. Closed in the default model.
- ATP [cytosol] + H2O [cytosol] + 2-hydroxy-atorvastatin-acid / ortho-hydroxy-atorvastatin acid [cytosol] → ADP [cytosol] + H+ [cytosol] + Pi [cytosol] + 2-hydroxy-atorvastatin-acid / ortho-hydroxy-atorvastatin acid [extracellular]. efflux of 2-hydroxy-atorvastatin-acid into bile, encoded by ABCC2 or ABCB1. PMID 17470524, 16258024. Closed in the default model.
- HCO3- [cytosol] + 2-hydroxy-atorvastatin-acid / ortho-hydroxy-atorvastatin acid [extracellular] → HCO3- [extracellular] + 2-hydroxy-atorvastatin-acid / ortho-hydroxy-atorvastatin acid [cytosol]. uptake of 2-hydroxy-atorvastatin-acid into hepatocytes, encoded by SLCO1B1 or SLCO2B1. Closed in the default model.
- 2-hydroxy-atorvastatin-acid / ortho-hydroxy-atorvastatin acid [cytosol] → 2-hydroxy-atorvastatin-acid / ortho-hydroxy-atorvastatin acid [extracellular]. efflux of 2-hydroxy-atorvastatin-acid into portal blood, no gene assigned. PMID 14531725, 9804052, 12036392, 18720283. Closed in the default model.
- ATP [cytosol] + H2O [cytosol] + 2-hydroxy-atorvastatin-lactone / ortho-hydroxy-atorvastatin lactone [cytosol] → ADP [cytosol] + H+ [cytosol] + Pi [cytosol] + 2-hydroxy-atorvastatin-lactone / ortho-hydroxy-atorvastatin lactone [extracellular]. efflux of 2-hydroxy-atorvastatin-lactone into bile, encoded by ABCC2 or ABCB1. PMID 17470524, 16258024. Closed in the default model.
- HCO3- [cytosol] + 2-hydroxy-atorvastatin-lactone / ortho-hydroxy-atorvastatin lactone [extracellular] → HCO3- [extracellular] + 2-hydroxy-atorvastatin-lactone / ortho-hydroxy-atorvastatin lactone [cytosol]. uptake of 2-hydroxy-atorvastatin-lactone into hepatocytes, encoded by SLCO1B1 or SLCO2B1. Closed in the default model.
- 2-hydroxy-atorvastatin-lactone / ortho-hydroxy-atorvastatin lactone [cytosol] → 2-hydroxy-atorvastatin-lactone / ortho-hydroxy-atorvastatin lactone [extracellular]. efflux of 2-hydroxy-atorvastatin-lactone into portal blood, no gene assigned. PMID 14531725, 9804052, 12036392, 18720283. Closed in the default model.
- UDP-glucuronate + 2-hydroxy-atorvastatin-acid / ortho-hydroxy-atorvastatin acid → UDP + 2-hydroxy-atorvastatin-acyl-glucuronide in the endoplasmic reticulum. glucuronidation of 2-hydroxy-atorvastatin-acid in hepatocytes (EC 2.4.1.17), encoded by UGT1A3 or UGT1A4. PMID 17470524, 16258024. Closed in the default model.
- 2-hydroxy-atorvastatin-acyl-glucuronide [endoplasmic reticulum] → 2-hydroxy-atorvastatin-acyl-glucuronide [cytosol]. 2HATVACIDGLUCitr, no gene assigned. Closed in the default model.
- ATP [cytosol] + H2O [cytosol] + 2-hydroxy-atorvastatin-acyl-glucuronide [cytosol] → ADP [cytosol] + H+ [cytosol] + Pi [cytosol] + 2-hydroxy-atorvastatin-acyl-glucuronide [extracellular]. efflux of 2-hydroxy-atorvastatin-acyl-glucuronide into bile, encoded by ABCC2 or ABCB1. PMID 17470524, 16258024. Closed in the default model.
- H+ + NADPH + O2 + atorvastatin-acid → H2O + NADP+ + 2-hydroxy-atorvastatin-acid / ortho-hydroxy-atorvastatin acid in the endoplasmic reticulum. oxidation of atorvastatin acid to 2-hydroxy-atorvastatin-acid in hepatocytes (EC 1.14.13.-, 1.14.14.1), encoded by CYP3A5 or CYP2C8 or CYP3A4. PMID 14531725, 9804052, 12036392, 15998357, 16388406, 18720283. Closed in the default model.
- 2-hydroxy-atorvastatin-acid / ortho-hydroxy-atorvastatin acid [endoplasmic reticulum] → 2-hydroxy-atorvastatin-acid / ortho-hydroxy-atorvastatin acid [cytosol]. 2HATVACIDitr, no gene assigned. Closed in the default model.
- UDP-glucuronate + 2-hydroxy-atorvastatin-lactone / ortho-hydroxy-atorvastatin lactone → H+ + UDP + 2-hydroxy-atorvastatin-lactone-glucuronide in the endoplasmic reticulum. glucuronidation of 2-hydroxy-atorvastatin-lactone in hepatocytes (EC 2.4.1.17), encoded by UGT1A3 or UGT1A4. PMID 17470524, 16258024. Closed in the default model.
- 2-hydroxy-atorvastatin-lactone-glucuronide [endoplasmic reticulum] → 2-hydroxy-atorvastatin-lactone-glucuronide [cytosol]. 2HATVLACGLUCitr, no gene assigned. Closed in the default model.
- ATP [cytosol] + H2O [cytosol] + 2-hydroxy-atorvastatin-lactone-glucuronide [cytosol] → ADP [cytosol] + H+ [cytosol] + Pi [cytosol] + 2-hydroxy-atorvastatin-lactone-glucuronide [extracellular]. efflux of 2-hydroxy-atorvastatin-lactone-glucuronide into bile, encoded by ABCC2 or ABCB1. PMID 17470524, 16258024. Closed in the default model.
- H+ + NADPH + O2 + atorvastatin-lactone → H2O + NADP+ + 2-hydroxy-atorvastatin-lactone / ortho-hydroxy-atorvastatin lactone in the endoplasmic reticulum. oxidation of atorvastatin lactone to 2-hydroxy-atorvastatin-lactone in hepatocytes (EC 1.14.13.-, 1.14.14.1), encoded by CYP3A5 or CYP3A4. PMID 14531725, 9804052, 12036392, 15998357, 16388406, 18720283. Closed in the default model.
- H+ + SAH + Tacrolimus → SAM + 31-DMT or M-II, 31-O-desmethyl tacrolimus in the endoplasmic reticulum. demethylation of tacrolimus to 31-O-desmethyl tacrolimus in hepatocytes, no gene assigned. PMID 16501005, 12190331, 7536652, 1382896. Closed in the default model.
- 31-DMT or M-II, 31-O-desmethyl tacrolimus [endoplasmic reticulum] → 31-DMT or M-II, 31-O-desmethyl tacrolimus [cytosol]. 31DMTitr, no gene assigned. Closed in the default model.
- ATP [cytosol] + H2O [cytosol] + 31-DMT or M-II, 31-O-desmethyl tacrolimus [cytosol] → ADP [cytosol] + H+ [cytosol] + Pi [cytosol] + 31-DMT or M-II, 31-O-desmethyl tacrolimus [extracellular]. efflux of 31-O-desmethyl tacrolimus into intestinal lumen by ABC transporter, no gene assigned. PMID 12190331. Closed in the default model.
- 31-DMT or M-II, 31-O-desmethyl tacrolimus [cytosol] → 31-DMT or M-II, 31-O-desmethyl tacrolimus [extracellular]. exit of 31-O-desmethyl tacrolimus into portal blood, no gene assigned. PMID 12676880, 8732283, 12676880. Closed in the default model.
- H+ + 2 NADPH + 2 O2 + pravastatin → 2 H2O + 2 NADP+ + 3'-alpha,5'beta-dihydroxy-pravastatin / 3'-alpha5'beta6'beta-trihydroxy pravastatin in the endoplasmic reticulum. conversion of pravastatin to 3-alpha-5-beta-dihydroxy pravastatin in entercoytes (EC 1.14.13.-), encoded by CYP3A4. PMID 9929499, 1680649, 9804052, 11192473. Closed in the default model.
- 3'-alpha,5'beta-dihydroxy-pravastatin / 3'-alpha5'beta6'beta-trihydroxy pravastatin [endoplasmic reticulum] → 3'-alpha,5'beta-dihydroxy-pravastatin / 3'-alpha5'beta6'beta-trihydroxy pravastatin [cytosol]. 35DHPVSitr, no gene assigned. Closed in the default model.
- 3'-alpha,5'beta-dihydroxy-pravastatin / 3'-alpha5'beta6'beta-trihydroxy pravastatin [cytosol] → 3'-alpha,5'beta-dihydroxy-pravastatin / 3'-alpha5'beta6'beta-trihydroxy pravastatin [extracellular]. 3-alpha-5-beta-dihydroxy pravastatin exit into portal blood, no gene assigned. PMID 11192473. Closed in the default model.
- HCO3- [cytosol] + 3'-alpha,5'beta-dihydroxy-pravastatin / 3'-alpha5'beta6'beta-trihydroxy pravastatin [extracellular] → HCO3- [extracellular] + 3'-alpha,5'beta-dihydroxy-pravastatin / 3'-alpha5'beta6'beta-trihydroxy pravastatin [cytosol]. uptake of 3-alpha-5-beta-dihydroxy pravastatin by hepatocytes, encoded by SLCO1B1 or SLCO2B1. PMID 17177112. Closed in the default model.
- H+ + NADPH + O2 + simvastatin lactone form → NADP+ + 3',5'-dihydrodiol-simvastatin-lactone form in the endoplasmic reticulum. formation of 3,5-dihydrodoil simvastatin (EC 1.14.13.-, 1.14.14.1), encoded by CYP2D6 or CYP3A5 or CYP2C8 or CYP3A4. PMID 9321523. Closed in the default model.
- 3',5'-dihydrodiol-simvastatin-lactone form [endoplasmic reticulum] → 3',5'-dihydrodiol-simvastatin-lactone form [cytosol]. 35DSMVitr, no gene assigned. Closed in the default model.
- ATP [cytosol] + H2O [cytosol] + 3',5'-dihydrodiol-simvastatin-lactone form [cytosol] → ADP [cytosol] + H+ [cytosol] + Pi [cytosol] + 3',5'-dihydrodiol-simvastatin-lactone form [extracellular]. efflux of 3,5-dihydrodiol-simvastatin-lactone form into bile, no gene assigned. Closed in the default model.
- H2O + 3''-hydroxy-lovastatin lactone form → H+ + 3''-hydroxy-lovastatin acid form in the cytosol. conversion of 3-hydroxy-lovastatin lactone to acid form (EC 3.1.1.2), encoded by PON3. PMID 1929403. Closed in the default model.
- ATP [cytosol] + H2O [cytosol] + 3''-hydroxy-lovastatin acid form [cytosol] → ADP [cytosol] + H+ [cytosol] + Pi [cytosol] + 3''-hydroxy-lovastatin acid form [extracellular]. release of 3-hydroxy-lovastatin acid form into bile, no gene assigned. PMID 1929403. Closed in the default model.
- H+ + NADPH + O2 + pravastatin → H2O + NADP+ + 3'-S-hydroxy-pravastatin in the endoplasmic reticulum. oxidation of pravastatin to 3-hydroxy pravastatin in hepatocytes (EC 1.14.13.-, 1.14.13.30), encoded by CYP3A4 or CYP4F2 or CYP4F3. PMID 9929499, 1680649, 9804052, 11192473. Closed in the default model.
- 3'-S-hydroxy-pravastatin [endoplasmic reticulum] → 3'-S-hydroxy-pravastatin [cytosol]. 3HPVSitr, no gene assigned. Closed in the default model.
- H2O + 3'-hydroxy-simvastatin-lactone form → H+ + 3'-hydroxy-simvastatin-acid form in the cytosol. conversion of 3-hydroxy simvastatin lactone to acid form (EC 3.1.1.2), encoded by PON3. PMID 1976071, 9321523. Closed in the default model.
- ATP [cytosol] + H2O [cytosol] + 3'-hydroxy-simvastatin-acid form [cytosol] → ADP [cytosol] + H+ [cytosol] + Pi [cytosol] + 3'-hydroxy-simvastatin-acid form [extracellular]. efflux of 3-hydroxy-simvastatin-acid form into bile, no gene assigned. Closed in the default model.
- 6'-beta-hydroxy simvastatin lactone → 3'-hydroxy-simvastatin-lactone form in the endoplasmic reticulum. acid catalyzed rearrangement of 6-beta-hydroxy-simvastatin to 3-hydroxy simvastatin (EC 1.14.13.-, 1.14.14.1), encoded by CYP2D6 or CYP3A5 or CYP2C8 or CYP3A4. PMID 9321523, 9804052, 1976071, 1971563, 15998357, 9217719, 16388406. Closed in the default model.
- 3'-hydroxy-simvastatin-lactone form [endoplasmic reticulum] → 3'-hydroxy-simvastatin-lactone form [cytosol]. 3HSMVitr, no gene assigned. Closed in the default model.
- pravastatin → 3-alpha-iso-pravastatin in the cytosol. isomerization of pravastatin to 3-alpha-iso-pravastatin in hepatocytes, no gene assigned. PMID 9929499, 1680649, 11192473, 9804052. Closed in the default model.
- H+ + NADPH + O2 + acetaminophen/paracetamol → H2O + NADP+ + 3-hydroxy-acetaminophen in the endoplasmic reticulum. oxidation of acetaminophen to 3-OH-acetaminophen in hepatocytes (EC 1.14.13.-), encoded by CYP2E1 or CYP2A6. PMID 11095574. Closed in the default model.
- ATP [cytosol] + H2O [cytosol] + 4-beta-OH-gliclazide [cytosol] → ADP [cytosol] + H+ [cytosol] + Pi [cytosol] + 4-beta-OH-gliclazide [extracellular]. excretion of 4-beta-OH-gliclazide into bile, no gene assigned. PMID 1794262. Closed in the default model.
- H+ + NADPH + O2 + Gliclazide → H2O + NADP+ + 4-beta-OH-gliclazide in the endoplasmic reticulum. oxidation of gliclazide to 4-beta-OH-gliclazide in hepatocytes, no gene assigned. PMID 18204476, 1794262, 17517049, 8825191, 3984386. Closed in the default model.
- 4-beta-OH-gliclazide [endoplasmic reticulum] → 4-beta-OH-gliclazide [cytosol]. 4BHGLZitr, no gene assigned. Closed in the default model.
- 4-beta-OH-gliclazide [cytosol] → 4-beta-OH-gliclazide [extracellular]. excretion of 4-beta-OH-gliclazide into hepatic vein, no gene assigned. PMID 8825191. Closed in the default model.
- H+ + NADPH + O2 + atorvastatin-acid → H2O + NADP+ + 4-hydroxy-atorvastatin-acid / para-hydroxy-atorvastatin acid in the endoplasmic reticulum. oxidation of atorvastatin acid to 4-hydroxy-atorvastatin-acid in hepatocytes (EC 1.14.13.-, 1.14.14.1), encoded by CYP3A5 or CYP2C8 or CYP3A4. PMID 14531725, 9804052, 12036392, 15998357, 16388406, 18720283. Closed in the default model.
- 4-hydroxy-atorvastatin-acid / para-hydroxy-atorvastatin acid [endoplasmic reticulum] → 4-hydroxy-atorvastatin-acid / para-hydroxy-atorvastatin acid [cytosol]. 4HATVACIDitr, no gene assigned. Closed in the default model.
- ATP [cytosol] + H2O [cytosol] + 4-hydroxy-atorvastatin-acid / para-hydroxy-atorvastatin acid [cytosol] → ADP [cytosol] + H+ [cytosol] + Pi [cytosol] + 4-hydroxy-atorvastatin-acid / para-hydroxy-atorvastatin acid [extracellular]. efflux of 4-hydroxy-atorvastatin-acid into bile, encoded by ABCC2 or ABCB1. PMID 17470524, 16258024. Closed in the default model.
- HCO3- [cytosol] + 4-hydroxy-atorvastatin-acid / para-hydroxy-atorvastatin acid [extracellular] → HCO3- [extracellular] + 4-hydroxy-atorvastatin-acid / para-hydroxy-atorvastatin acid [cytosol]. uptake of 4-hydroxy-atorvastatin-acid into hepatocytes, encoded by SLCO1B1 or SLCO2B1. Closed in the default model.
- 4-hydroxy-atorvastatin-acid / para-hydroxy-atorvastatin acid [cytosol] → 4-hydroxy-atorvastatin-acid / para-hydroxy-atorvastatin acid [extracellular]. efflux of 4-hydroxy-atorvastatin-acid into portal blood, no gene assigned. PMID 14531725, 9804052, 12036392, 18720283. Closed in the default model.
- ATP + 4-hydroxy-atorvastatin-acid / para-hydroxy-atorvastatin acid → AMP + PPi + 4-hydroxy-atorvastatin-lactone / para-hydroxy-atorvastatin lactone in the cytosol. conversion of 4-hydroxy-atorvastatin-lactone to its acid form in hepatocytes, no gene assigned. PMID 11038166, 14531725, 11950779. Closed in the default model.
- H2O + 4-hydroxy-atorvastatin-lactone / para-hydroxy-atorvastatin lactone → H+ + 4-hydroxy-atorvastatin-acid / para-hydroxy-atorvastatin acid in the cytosol. conversion of 4-hydroxy-atorvastatin-lactone to its acid form in hepatocytes (EC 3.1.1.2), encoded by PON3. PMID 11038166, 14531725, 11950779. Closed in the default model.
- ATP [cytosol] + H2O [cytosol] + 4-hydroxy-atorvastatin-lactone / para-hydroxy-atorvastatin lactone [cytosol] → ADP [cytosol] + H+ [cytosol] + Pi [cytosol] + 4-hydroxy-atorvastatin-lactone / para-hydroxy-atorvastatin lactone [extracellular]. efflux of 4-hydroxy-atorvastatin-lactone into bile, encoded by ABCC2 or ABCB1. PMID 17470524, 16258024. Closed in the default model.
- HCO3- [cytosol] + 4-hydroxy-atorvastatin-lactone / para-hydroxy-atorvastatin lactone [extracellular] → HCO3- [extracellular] + 4-hydroxy-atorvastatin-lactone / para-hydroxy-atorvastatin lactone [cytosol]. uptake of 4-hydroxy-atorvastatin-lactone into hepatocytes, encoded by SLCO1B1 or SLCO2B1. Closed in the default model.
- 4-hydroxy-atorvastatin-lactone / para-hydroxy-atorvastatin lactone [cytosol] → 4-hydroxy-atorvastatin-lactone / para-hydroxy-atorvastatin lactone [extracellular]. efflux of 4-hydroxy-atorvastatin-lactone into portal blood, no gene assigned. PMID 14531725, 9804052, 12036392, 18720283. Closed in the default model.
- H+ + NADPH + O2 + atorvastatin-lactone → H2O + NADP+ + 4-hydroxy-atorvastatin-lactone / para-hydroxy-atorvastatin lactone in the endoplasmic reticulum. oxidation of atorvastatin lactone to 4-hydroxy-atorvastatin-lactone in hepatocytes (EC 1.14.13.-, 1.14.14.1), encoded by CYP3A5 or CYP3A4. PMID 14531725, 9804052, 12036392, 15998357, 16388406, 18720283. Closed in the default model.
- 4-hydroxy-atorvastatin-lactone / para-hydroxy-atorvastatin lactone [endoplasmic reticulum] → 4-hydroxy-atorvastatin-lactone / para-hydroxy-atorvastatin lactone [cytosol]. 4HATVLACitr, no gene assigned. Closed in the default model.
- 4-OH-midazolam-glucuronide [cytosol] → 4-OH-midazolam-glucuronide [extracellular]. efflux of 4-OH-midazolam-glucuronide into hepatic vein, no gene assigned. PMID 18256203, 7199324. Closed in the default model.
- UDP-glucuronate + 4-OH-midazolam → H+ + UDP + 4-OH-midazolam-glucuronide in the endoplasmic reticulum. glucuronidation of 4-OH-midazolam in enterocytes, encoded by UGT2B4 or UGT2B7 or UGT1A4. PMID 8689807, 3196361, 8185679, 18256203, 17998299. Closed in the default model.